models (egreen18/LrGG_GEM): One carbon pool by folate
Organism: an organism or community that the file does not name
5 reactions and 3 genes.
The model file names no subsystems; reactions are grouped by the subsystem or pathway that their identifiers have in BiGG, VMH, KEGG or MetaCyc, so a group may be only a fragment of its pathway.

reaction | equation | compartment | EC | gene rule | PMID
5-methyltetrahydrofolate:NADP+ oxidoreductase | NADP + 5-Methyltetrahydrofolate <=> H+ + NADPH + 5-10-Methylenetetrahydrofolate | cytosol | 1.5.1.20 | G_LGG_RS02820 [LGG_RS02820] | -
5-methyltetrahydrofolate:NAD+ oxidoreductase | 5-Methyltetrahydrofolate + NAD <=> H+ + 5-10-Methylenetetrahydrofolate + NADH | cytosol | 1.5.1.20 | G_LGG_RS02820 [LGG_RS02820] | -
5-Formyltetrahydrofolate cyclo-ligase (ADP-forming) | ATP + 5-Formyltetrahydrofolate => ADP + Phosphate + 5-10-Methenyltetrahydrofolate | cytosol | 6.3.3.2 | G_LGG_RS03395 [LGG_RS03395] | -
5,6,7,8-Tetrahydrofolate:NADP+ oxidoreductase | NADP + Tetrahydrofolate <=> H+ + NADPH + Dihydrofolate | cytosol | 1.5.1.3 | G_LGG_RS06695 [LGG_RS06695] | -
Dihydrofolate:NADP+ oxidoreductase | NADP + Dihydrofolate <=> H+ + NADPH + Folate | cytosol | 1.5.1.3 | G_LGG_RS06695 [LGG_RS06695] | -

Genes: G_LGG_RS02820, G_LGG_RS03395, G_LGG_RS06695